bin27.fa_assembly.RAST.mdl (vicru93/Community-scale-metabolic-modelling-in-AD): Lysine degradation
Organism: an organism or community that the file does not name
4 reactions.
The model file names no subsystems; reactions are grouped by the subsystem or pathway that their identifiers have in BiGG, VMH, KEGG or MetaCyc, so a group may be only a fragment of its pathway.

- 2-Oxo-6-aminocaproate -> H2O + H+ + delta1-Piperideine-2-carboxylate in the cytosol. 6-Amino-2-oxohexanoate cyclation, no gene assigned.
- NADPH + 2-Oxoglutarate + L-Lysine + H+ -> Saccharopine + H2O + NADP in the cytosol. N6-(L-1,3-Dicarboxypropyl)-L-lysine:NADP+ oxidoreductase (L-lysine-forming) (EC 1.5.1.8), no gene assigned.
- H2O + NAD + Saccharopine -> NADH + L-Glutamate + H+ + 2-Aminoadipate 6-semialdehyde in the cytosol. N6-(L-1,3-Dicarboxypropyl)-L-lysine:NAD+ oxidoreductase (EC 1.5.1.9), no gene assigned.
- 2-Aminoadipate 6-semialdehyde + H2O + NAD -> NADH + 2 H+ + L-2-Aminoadipate in the cytosol. L-2-Aminoadipate-6-semialdehyde:NAD+ 6-oxidoreductase (EC 1.2.1.31), no gene assigned.